One subsystem of EMBL GEMs Pediococcus pentosaceus ATCC 25745, a genome-scale metabolic model of Pediococcus pentosaceus ATCC 25745: 6 reactions and 4 genes.
The model file names no subsystems; reactions are grouped by the subsystem or pathway that their identifiers have in BiGG, VMH, KEGG or MetaCyc, so a group may be only a fragment of its pathway.

1. Tetrahydrodipicolinate acetyltransferase, EC 2.3.1.-, 2.3.1.89
   Acetyl-CoA + H2O + 2,3,4,5-Tetrahydrodipicolinate => CoA + N Acetyl L 2 amino 6 oxopimelate  (cytosol)
   Genes: dapD [WP_011672866_1]

2. Acetyl L L diaminopimelate aminotransferase
   L-Glutamate + N Acetyl L 2 amino 6 oxopimelate => 2-Oxoglutarate + N6 Acetyl LL 2 6 diaminopimelate  (cytosol)
   Genes: PEPE_RS00640 [WP_011672862_1]

3. N6 acetyl LL 2 6 diaminoheptanedioate amidohydrolase
   H2O + N6 Acetyl LL 2 6 diaminopimelate <=> LL-2,6-Diaminoheptanedioate + Acetate  (cytosol)
   Genes: PEPE_RS00655 [WP_011672865_1]

4. L methionine R oxide reductase  trdrd
   Reduced thioredoxin + L methionine R oxide => H2O + L-Methionine + Oxidized thioredoxin  (cytosol)

5. L methionine S oxide reductase  H2O2
   Hydrogen peroxide + L-Methionine => H2O + L Methionine S oxide  (cytosol)
   Genes: msrA [WP_002833074_1]

6. L methionine S oxide reductase  trdrd, EC 1.8.4.13, 1.8.4.14
   Reduced thioredoxin + L Methionine S oxide => H2O + L-Methionine + Oxidized thioredoxin  (cytosol)
   Genes: msrA [WP_002833074_1]

Subsystem: Amino acids and related molecules